Folate Metabolism in an organism or community that the file does not name
Subsystem of SRR9220028.asm1 (Gibbons-Lab/2021_microbiome_course_data), a genome-scale metabolic model of an organism or community that the file does not name. It holds 12 reactions and 10 genes.
The model file names no subsystems; reactions are grouped by the subsystem or pathway that their identifiers have in BiGG, VMH, KEGG or MetaCyc, so a group may be only a fragment of its pathway.

1. Alkaline phosphatase  Dihydroneopterin (AKP1), EC 3.1.3.1
   2-Amino-4-hydroxy-6-(erythro-1,2,3-trihydroxypropyl)dihydropteridine triphosphate + 3 H2O -> Dihydroneopterin + 2 H+ + 3 Phosphate  (cytosol)
   Genes: k141_39_63

2. Folate reductase (FOLR2), EC 1.5.1.3
   Folate + NADPH + H+ -> 7,8-Dihydrofolate + NADP+  (cytosol)
   Genes: k141_24_106 or k141_44_77

3. Formate-tetrahydrofolate ligase (FTHFLi), EC 6.3.4.3
   ATP + Formate + 5,6,7,8-Tetrahydrofolate -> 10-Formyltetrahydrofolate + ADP + Phosphate  (cytosol)
   Genes: k141_26_120 or k141_8_87

4. Methenyltetrahydrofolate cyclohydrolase (MTHFC), EC 1.5.1.15, 3.5.4.9
   H2O + 5,10-Methenyltetrahydrofolate <-> 10-Formyltetrahydrofolate + H+  (cytosol)
   Genes: k141_26_120 or k141_8_87

5. Glycolaldehyde dehydrogenase (GCALDD), EC 1.2.1.21
   Glycolaldehyde + H2O + NAD+ -> Glycolate + 2 H+ + NADH  (cytosol)
   Genes: k141_20_96

6. Glycine Cleavage System (GLYCL), EC 1.4.4.2, 1.8.1.4, 2.1.2.10
   Glycine + NAD+ + 5,6,7,8-Tetrahydrofolate -> CO2 + 5,10-Methylenetetrahydrofolate + NADH + Ammonium  (cytosol)
   Genes: k141_36_50

7. Methylenetetrahydrofolate dehydrogenase (NADP) (MTHFD), EC 1.5.1.5
   5,10-Methylenetetrahydrofolate + NADP+ <-> 5,10-Methenyltetrahydrofolate + NADPH  (cytosol)
   Genes: k141_26_120 or k141_8_87

8. Methenyltetrahydrofolate cyclohydrolase (MTHFC_1), EC 1.5.1.15, 3.5.4.9
   H2O + 5,10-Methenyltetrahydrofolate -> 10-Formyltetrahydrofolate + H+  (cytosol)
   Genes: k141_8_87

9. Tetrahydrofolate aminomethyltransferase (THFAT), EC 2.1.2.10
   H2O + 5,10-Methenyltetrahydrofolate -> 5-Formyltetrahydrofolate + H+  (cytosol)
   Genes: k141_11_189

10. 5 formethyltetrahydrofolate cyclo ligase (FTHFCL), EC 6.3.3.2
   5-Formyltetrahydrofolate + ATP -> ADP + 5,10-Methenyltetrahydrofolate + Phosphate  (cytosol)
   Genes: k141_44_82

11. Methylenetetrahydrofolate dehydrogenase  NAD (MTHFD2i), EC 1.5.1.15
   5,10-Methylenetetrahydrofolate + NAD+ -> 5,10-Methenyltetrahydrofolate + NADH  (cytosol)
   Genes: k141_26_158 or k141_8_87

12. 5 10 methylenetetrahydrofolatereductase  NADPH (MTHFR3), EC 1.5.1.20
   2 H+ + 5,10-Methylenetetrahydrofolate + NADPH -> 5-Methyltetrahydrofolate + NADP+  (cytosol)

Genes: k141_39_63, k141_24_106, k141_44_77, k141_44_82, k141_26_120, k141_8_87, k141_20_96, k141_36_50, k141_26_158, k141_11_189